# Metabolic pathways - Lytechinus pictus (painted urchin) (part 3 of 11)
KEGG pathway lpic01100
Organism: Lytechinus pictus (painted urchin) (Eukaryotes > Animals > other Deuterostomes > Echinoderms)
The steps and any description are KEGG's general ones. This genome's genes are matched to them by orthology.

Pyrimidine degradation, uracil => beta-alanine, thymine => 3-aminoisobutanoate (module M00046, complete in this genome):
(3) 3-Ureidopropionate <=> beta-Alanine. 3-Ureidopropionate + H2O <=> beta-Alanine + CO2 + Ammonia (R00905, EC 3.5.1.6). Catalysed by beta-ureidopropionase: 129254828.
(4) New starting compound: Thymine <=> (R)-5,6-Dihydrothymine. (R)-5,6-Dihydrothymine + NADP+ <=> Thymine + NADPH + H+ (R01415, EC 1.3.1.2). Catalysed by dihydropyrimidine dehydrogenase (NADP+): 129270931.
(5) (R)-5,6-Dihydrothymine <=> (R)-3-Ureidoisobutyrate. (R)-5,6-Dihydrothymine + H2O <=> (R)-3-Ureidoisobutyrate (R03055, EC 3.5.2.2). Catalysed by dihydropyrimidinase: 129263304.
(6) (R)-3-Ureidoisobutyrate <=> (R)-3-Amino-2-methylpropanoate. (R)-3-Ureidoisobutyrate + H2O <=> (R)-3-Amino-2-methylpropanoate + CO2 + Ammonia (R04666, EC 3.5.1.6). Catalysed by beta-ureidopropionase: 129254828.

Pyrimidine deoxyribonucleotide biosynthesis, UDP => dTTP (module M00938, complete in this genome):
(1) UDP <=> dUDP. Reaction R02018 (129260829, 129270812, 129270813, 129280714), as in step 7 of module M00053.
(2) dUDP <=> dUTP. Reaction R02331 (129261022, 129268597, 129278877, 129279150, 129280528, 129259123), as in step 8 of module M00053.
(3) dUTP <=> dUMP. dUTP + H2O <=> dUMP + Diphosphate (R02100, EC 3.6.1.23). Catalysed by dUTP diphosphatase: 129256782, 129256783.
(4) dUMP <=> dTMP. dUMP + 5,10-Methylenetetrahydrofolate <=> Dihydrofolate + dTMP (R02101, EC 2.1.1.45). Catalysed by thymidylate synthase: 129268377, 129268381.
(5) dTMP <=> dTDP. ATP + dTMP <=> ADP + dTDP (R02094, EC 2.7.4.9). Catalysed by dTMP kinase: 129278555.
(6) dTDP <=> dTTP. ATP + dTDP <=> ADP + dTTP (R02093, EC 2.7.4.6). Catalysed by nucleoside-diphosphate kinase: 129261022, 129268597, 129278877, 129279150, 129280528; adenylate/nucleoside-diphosphate kinase: 129259123.

Urea cycle (module M00029, complete in this genome):
(1) Ammonia <=> Carbamoyl phosphate. 2 ATP + Ammonia + CO2 + H2O <=> 2 ADP + Orthophosphate + Carbamoyl phosphate (R00149, EC 6.3.4.16). Catalysed by carbamoyl-phosphate synthase (ammonia): 129257812.
(2) Carbamoyl phosphate + L-Ornithine <=> L-Citrulline. Carbamoyl phosphate + L-Ornithine <=> Orthophosphate + L-Citrulline (R01398, EC 2.1.3.3). Catalysed by ornithine carbamoyltransferase: 129259235, 129259236.
(3) L-Citrulline + L-Aspartate <=> N-(L-Arginino)succinate. ATP + L-Citrulline + L-Aspartate <=> AMP + Diphosphate + N-(L-Arginino)succinate (R01954, EC 6.3.4.5). Catalysed by argininosuccinate synthase: 129277519.
(4) N-(L-Arginino)succinate <=> L-Arginine + Fumarate. N-(L-Arginino)succinate <=> Fumarate + L-Arginine (R01086, EC 4.3.2.1). Catalysed by argininosuccinate lyase: 129254901.
(5) L-Arginine <=> L-Ornithine + Urea. L-Arginine + H2O <=> L-Ornithine + Urea (R00551, EC 3.5.3.1). Catalysed by arginase: 129265008.

Guanine ribonucleotide biosynthesis, IMP => GDP,GTP (module M00050, complete in this genome):
(1) IMP <=> Xanthosine 5'-phosphate. IMP + NAD+ + H2O <=> Xanthosine 5'-phosphate + NADH + H+ (R01130, EC 1.1.1.205). Catalysed by IMP dehydrogenase: 129255570.
(2) Xanthosine 5'-phosphate <=> GMP. ATP + Xanthosine 5'-phosphate + Ammonia <=> AMP + Diphosphate + GMP (R01230, EC 6.3.5.2). Catalysed by GMP synthase (glutamine-hydrolysing): 129276751. Alternatively: ATP + Xanthosine 5'-phosphate + L-Glutamine + H2O <=> AMP + Diphosphate + GMP + L-Glutamate (R01231, EC 6.3.5.2). Catalysed by GMP synthase (glutamine-hydrolysing): 129276751.
(3) GMP <=> GDP. ATP + GMP <=> ADP + GDP (R00332, EC 2.7.4.8). Catalysed by guanylate kinase: 129255274, 129257606.
(4) GDP <=> GTP. ATP + GDP <=> ADP + GTP (R00330, EC 2.7.4.6). Catalysed by nucleoside-diphosphate kinase: 129261022, 129268597, 129278877, 129279150, 129280528; adenylate/nucleoside-diphosphate kinase: 129259123.

Pyrimidine ribonucleotide biosynthesis, UMP => UDP/UTP,CDP/CTP (module M00052, complete in this genome):
(1) UMP <=> UDP. ATP + UMP <=> ADP + UDP (R00158, EC 2.7.4.14, 2.7.4.22). Catalysed by uridylate kinase: 129283754; UMP-CMP kinase: 129270864.
(2) UDP <=> UTP. ATP + UDP <=> ADP + UTP (R00156, EC 2.7.4.6). Catalysed by nucleoside-diphosphate kinase: 129261022, 129268597, 129278877, 129279150, 129280528; adenylate/nucleoside-diphosphate kinase: 129259123.
(3) UTP <=> CTP. ATP + UTP + Ammonia <=> ADP + Orthophosphate + CTP (R00571, EC 6.3.4.2). Catalysed by CTP synthase: 129259122. Alternatively: ATP + UTP + L-Glutamine + H2O <=> ADP + Orthophosphate + CTP + L-Glutamate (R00573, EC 6.3.4.2). Catalysed by CTP synthase: 129259122.
(4) CTP <=> CDP. ATP + CDP <=> ADP + CTP (R00570, EC 2.7.4.6). Catalysed by nucleoside-diphosphate kinase: 129261022, 129268597, 129278877, 129279150, 129280528; adenylate/nucleoside-diphosphate kinase: 129259123.

C1-unit interconversion, eukaryotes (module M00141, complete in this genome):
(1) Tetrahydrofolate <=> 5,10-Methylenetetrahydrofolate. 5,10-Methylenetetrahydrofolate + Glycine + H2O <=> Tetrahydrofolate + L-Serine (R00945, EC 2.1.2.1). Catalysed by glycine hydroxymethyltransferase: 129255556, 129257140, 129269092.
(2) 5,10-Methylenetetrahydrofolate <=> 5,10-Methenyltetrahydrofolate. 5,10-Methylenetetrahydrofolate + NADP+ <=> 5,10-Methenyltetrahydrofolate + NADPH (R01220, EC 1.5.1.5). Catalysed by methylenetetrahydrofolate dehydrogenase (NADP+) / methenyltetrahydrofolate cyclohydrolase / formyltetrahydrofolate synthetase: 129264540, 129265271. Alternatively: 5,10-Methylenetetrahydrofolate + NAD+ <=> 5,10-Methenyltetrahydrofolate + NADH (R01218, EC 1.5.1.15). Catalysed by methylenetetrahydrofolate dehydrogenase(NAD+) / 5,10-methenyltetrahydrofolate cyclohydrolase: 129281714, 129282035.
(3) 5,10-Methenyltetrahydrofolate <=> 10-Formyltetrahydrofolate. 5,10-Methenyltetrahydrofolate + H2O <=> 10-Formyltetrahydrofolate + H+ (R01655, EC 3.5.4.9). Catalysed by methylenetetrahydrofolate dehydrogenase (NADP+) / methenyltetrahydrofolate cyclohydrolase / formyltetrahydrofolate synthetase: 129264540, 129265271; methylenetetrahydrofolate dehydrogenase(NAD+) / 5,10-methenyltetrahydrofolate cyclohydrolase: 129281714, 129282035.
(4) 10-Formyltetrahydrofolate <=> Tetrahydrofolate. Tetrahydrofolate + Formate + ATP <=> ADP + Orthophosphate + 10-Formyltetrahydrofolate (R00943, EC 6.3.4.3). Catalysed by methylenetetrahydrofolate dehydrogenase (NADP+) / methenyltetrahydrofolate cyclohydrolase / formyltetrahydrofolate synthetase: 129264540, 129265271.

Coenzyme A biosynthesis, pantothenate => CoA (module M00120, complete in this genome):
(1) Pantothenate <=> D-4'-Phosphopantothenate. ATP + Pantothenate <=> ADP + D-4'-Phosphopantothenate (R03018, EC 2.7.1.33). Catalysed by type II pantothenate kinase: 129273319.
(2) D-4'-Phosphopantothenate <=> (R)-4'-Phosphopantothenoyl-L-cysteine. ATP + D-4'-Phosphopantothenate + L-Cysteine <=> AMP + Diphosphate + (R)-4'-Phosphopantothenoyl-L-cysteine (R04230, EC 6.3.2.51). Catalysed by phosphopantothenate---cysteine ligase (ATP): 129256453.
(3) (R)-4'-Phosphopantothenoyl-L-cysteine <=> Pantetheine 4'-phosphate. (R)-4'-Phosphopantothenoyl-L-cysteine <=> Pantetheine 4'-phosphate + CO2 (R03269, EC 4.1.1.36). Catalysed by phosphopantothenoylcysteine decarboxylase: 129260478, 129261772, 129283653.
(4) Pantetheine 4'-phosphate <=> Dephospho-CoA. ATP + Pantetheine 4'-phosphate <=> Diphosphate + Dephospho-CoA (R03035, EC 2.7.7.3). Catalysed by phosphopantetheine adenylyltransferase / dephospho-CoA kinase: 129275174.
(5) Dephospho-CoA <=> CoA. ATP + Dephospho-CoA <=> ADP + CoA (R00130, EC 2.7.1.24). Catalysed by dephospho-CoA kinase: 129274494, 129274495; phosphopantetheine adenylyltransferase / dephospho-CoA kinase: 129275174.

Keratan sulfate degradation (module M00079, complete in this genome):
(1) Keratan sulfate <=> (Gal)2 (GlcNAc)2 (S)3. Reaction R07805. No gene is listed for this step.
(2) (Gal)2 (GlcNAc)2 (S)3 <=> (Gal)2 (GlcNAc)2 (S)2. G01945 + H2O <=> G01977 + Sulfate (R07806, EC 3.1.6.4). Catalysed by N-acetylgalactosamine-6-sulfatase: 129254082.
(3) (Gal)2 (GlcNAc)2 (S)2 <=> (Gal)1 (GlcNAc)2 (S)2. G01977 + H2O <=> G13073 + D-Galactose (R07807, EC 3.2.1.23). Catalysed by beta-galactosidase: 129274234, 129275196.
(4) (Gal)1 (GlcNAc)2 (S)2 <=> (Gal)1 (GlcNAc)2 (S)1. G13073 + H2O <=> G13074 + Sulfate (R07808, EC 3.1.6.14). Catalysed by N-acetylglucosamine-6-sulfatase: 129257527.
(5) (Gal)1 (GlcNAc)2 (S)1 <=> (Gal)1 (GlcNAc)1 (S)1. G13074 + H2O <=> G01391 + N-Acetyl-D-glucosamine (R07809, EC 3.2.1.52). Catalysed by hexosaminidase: 129262378, 129262383.
* Alternative to steps 4-5: (Gal)1 (GlcNAc)2 (S)2 <=> (Gal)1 (GlcNAc)1 (S)1. G13073 + H2O <=> G01391 + N-Acetyl-D-glucosamine 6-sulfate (R07810, EC 3.2.1.52). Catalysed by hexosaminidase: 129262378, 129262383.

Molybdenum cofactor biosynthesis, GTP => molybdenum cofactor (module M00880, complete in this genome):
(1) GTP <=> (8S)-3',8-Cyclo-7,8-dihydroguanosine 5'-triphosphate. GTP + S-Adenosyl-L-methionine + Reduced acceptor <=> (8S)-3',8-Cyclo-7,8-dihydroguanosine 5'-triphosphate + 5'-Deoxyadenosine + L-Methionine + Acceptor (R09394, EC 4.1.99.22). Catalysed by GTP 3',8-cyclase / cyclic pyranopterin monophosphate synthase: 129264809, 129265418.
(2) (8S)-3',8-Cyclo-7,8-dihydroguanosine 5'-triphosphate <=> Precursor Z. (8S)-3',8-Cyclo-7,8-dihydroguanosine 5'-triphosphate + H2O <=> Precursor Z + Diphosphate (R11372, EC 4.6.1.17). Catalysed by GTP 3',8-cyclase / cyclic pyranopterin monophosphate synthase: 129264809, 129265418.
(3) Precursor Z <=> Molybdopterin. Precursor Z + 2 Thiocarboxy-[sulfur-carrier protein] <=> Molybdopterin + 2 Sulfur-carrier protein (R09395, EC 2.8.1.12). Catalysed by molybdopterin synthase catalytic subunit: 129260373, 129260375.
(4) Molybdopterin <=> Adenylated molybdopterin. ATP + Molybdopterin <=> Diphosphate + Adenylated molybdopterin (R09726, EC 2.7.7.75). Catalysed by gephyrin: 129264112.
(5) Adenylated molybdopterin <=> Molybdoenzyme molybdenum cofactor. Adenylated molybdopterin + Molybdate <=> Molybdoenzyme molybdenum cofactor + AMP + H2O (R09735, EC 2.10.1.1). Catalysed by gephyrin: 129264112.

Guanine ribonucleotide degradation, GMP => Urate (module M00959, complete in this genome):
(1) GMP <=> Guanosine. GMP + H2O <=> Guanosine + Orthophosphate (R01227, EC 3.1.3.5). Catalysed by 5'-nucleotidase: 129254306, 129272280, 129280408; 5'-nucleotidase: 129258769, 129259656, 129279087.
(2) Guanosine <=> Guanine. Guanosine + Orthophosphate <=> Guanine + alpha-D-Ribose 1-phosphate (R02147, EC 2.4.2.1). Catalysed by purine-nucleoside phosphorylase: 129253946, 129253947, 129282877, 129282880, 129284026; purine-nucleoside phosphorylase: 129283764.
(3) Guanine <=> Xanthine. Guanine + H2O <=> Xanthine + Ammonia (R01676, EC 3.5.4.3). Catalysed by guanine deaminase: 129257566.
(4) Xanthine <=> Urate. Reaction R02103 (129254440, 129254936, 129254937, 129264472, 129264825, 129281843), as in step 7 of module M00958. Alternatively: Reaction R02107 (129254440, 129254936, 129254937, 129264472, 129264825, 129281843), as in step 7 of module M00958.

C19-Steroid hormone biosynthesis, pregnenolone => testosterone => dihydrotestosterone (module M00976, complete in this genome):
(1) Pregnenolone <=> 17alpha-Hydroxypregnenolone. Pregnenolone + [Reduced NADPH---hemoprotein reductase] + Oxygen <=> 17alpha-Hydroxypregnenolone + [Oxidized NADPH---hemoprotein reductase] + H2O (R03783, EC 1.14.14.19). Catalysed by steroid 17alpha-monooxygenase / 17alpha-hydroxyprogesterone deacetylase: 129281073.
(2) 17alpha-Hydroxypregnenolone <=> Dehydroepiandrosterone. 17alpha-Hydroxypregnenolone + [Reduced NADPH---hemoprotein reductase] + Oxygen <=> Dehydroepiandrosterone + Acetate + [Oxidized NADPH---hemoprotein reductase] + H2O (R08517, EC 1.14.14.32). Catalysed by steroid 17alpha-monooxygenase / 17alpha-hydroxyprogesterone deacetylase: 129281073.
(3) Dehydroepiandrosterone <=> Androstenedione. Dehydroepiandrosterone + NAD+ <=> Androstenedione + NADH + H+ (R01837, EC 1.1.1.145, 5.3.3.1). Catalysed by 3beta-hydroxy-Delta5-steroid dehydrogenase / steroid Delta-isomerase: 129254859.
(4) Androstenedione <=> Testosterone. Testosterone + NAD+ <=> Androstenedione + NADH + H+ (R01836, EC 1.1.1.239). Catalysed by 17beta-estradiol 17-dehydrogenase / 3alpha(17beta)-hydroxysteroid dehydrogenase (NAD+): 129267617; 17beta-estradiol 17-dehydrogenase / 3alpha(17beta)-hydroxysteroid dehydrogenase (NAD+) / 3-oxoacyl-[acyl-carrier protein] reductase alpha subunit: 129278405.
(5) Testosterone <=> Dihydrotestosterone. Dihydrotestosterone + NADP+ <=> Testosterone + NADPH + H+ (R02497, EC 1.3.1.22). Catalysed by 3-oxo-5-alpha-steroid 4-dehydrogenase 3 / polyprenol reductase: 129260821.

Methionine degradation (module M00035, complete in this genome):
(1) L-Methionine <=> S-Adenosyl-L-methionine. Orthophosphate + Diphosphate + S-Adenosyl-L-methionine <=> ATP + L-Methionine + H2O (R00177, EC 2.5.1.6). Catalysed by S-adenosylmethionine synthetase: 129260832, 129281783.
(2) S-Adenosyl-L-methionine <=> S-Adenosyl-L-homocysteine. S-Adenosyl-L-methionine + DNA cytosine <=> S-Adenosyl-L-homocysteine + 5-Methylcytosine in DNA (R04858, EC 2.1.1.37). Catalysed by DNA (cytosine-5)-methyltransferase 1: 129278076.
(3) S-Adenosyl-L-homocysteine <=> L-Homocysteine. S-Adenosyl-L-homocysteine + H2O <=> Adenosine + L-Homocysteine (R00192, EC 3.13.2.1). Catalysed by adenosylhomocysteinase: 129254105, 129254129, 129255449.
(4) L-Serine + L-Homocysteine <=> L-Cystathionine. L-Serine + L-Homocysteine <=> L-Cystathionine + H2O (R01290, EC 4.2.1.22). Catalysed by cystathionine beta-synthase: 129266478, 129266925.

Adenine ribonucleotide biosynthesis, IMP => ADP,ATP (module M00049, complete in this genome):
(1) IMP <=> N6-(1,2-Dicarboxyethyl)-AMP. GTP + IMP + L-Aspartate <=> GDP + Orthophosphate + N6-(1,2-Dicarboxyethyl)-AMP (R01135, EC 6.3.4.4). Catalysed by adenylosuccinate synthase: 129265142.
(2) N6-(1,2-Dicarboxyethyl)-AMP <=> AMP. N6-(1,2-Dicarboxyethyl)-AMP <=> Fumarate + AMP (R01083, EC 4.3.2.2). Catalysed by adenylosuccinate lyase: 129269401, 129270434.
(3) AMP => ADP. ATP + AMP <=> 2 ADP (R00127, EC 2.7.4.3). Catalysed by adenylate kinase: 129262563, 129264821, 129277290, 129277950; adenylate kinase: 129262525; adenylate/nucleoside-diphosphate kinase: 129259123. Alternatively: Nucleoside triphosphate + AMP <=> NDP + ADP (R00333, EC 2.7.4.10). Catalysed by nucleoside-triphosphate--adenylate kinase: 129271212, 129271234.
(4) ADP <=> ATP. ATP + NDP <=> ADP + Nucleoside triphosphate (R00331, EC 2.7.4.6). Catalysed by nucleoside-diphosphate kinase: 129261022, 129268597, 129278877, 129279150, 129280528; adenylate/nucleoside-diphosphate kinase: 129259123.

Inositol phosphate metabolism, Ins(1,3,4,5)P4 => Ins(1,3,4)P3 => myo-inositol (module M00131, complete in this genome):
(1) 1D-myo-Inositol 1,3,4,5-tetrakisphosphate <=> 1D-myo-Inositol 1,3,4-trisphosphate. 1D-myo-Inositol 1,3,4,5-tetrakisphosphate + H2O <=> 1D-myo-Inositol 1,3,4-trisphosphate + Orthophosphate (R03430, EC 3.1.3.56). Catalysed by inositol polyphosphate 5-phosphatase INPP5A: 129273237; inositol polyphosphate 5-phosphatase INPP5J/K: 129254393.
(2) 1D-myo-Inositol 1,3,4-trisphosphate <=> D-myo-Inositol 3,4-bisphosphate. 1D-myo-Inositol 1,3,4-trisphosphate + H2O <=> D-myo-Inositol 3,4-bisphosphate + Orthophosphate (R03427, EC 3.1.3.57). Catalysed by inositol polyphosphate 1-phosphatase: 129274581.
(3) D-myo-Inositol 3,4-bisphosphate <=> 1D-myo-Inositol 3-phosphate. D-myo-Inositol 3,4-bisphosphate + H2O <=> 1D-myo-Inositol 3-phosphate + Orthophosphate (R04372, EC 3.1.3.66). Catalysed by inositol polyphosphate-4-phosphatase: 129260790.
(4) 1D-myo-Inositol 3-phosphate <=> myo-Inositol. 1D-myo-Inositol 3-phosphate + H2O <=> myo-Inositol + Orthophosphate (R01187, EC 3.1.3.25). Catalysed by myo-inositol-1(or 4)-monophosphatase: 129253893.

Glycosaminoglycan biosynthesis, linkage tetrasaccharide (module M00057, complete in this genome):
(1) [Protein]-L-serine <=> (Xyl)1 (Ser)1. UDP-D-xylose + [Protein]-L-serine <=> UDP + G00154 (R05925, EC 2.4.2.26). Catalysed by protein xylosyltransferase: 129270325.
(2) (Xyl)1 (Ser)1 <=> (Gal)1 (Xyl)1 (Ser)1. UDP-D-galactose + G00154 <=> UDP + G00155 (R05926, EC 2.4.1.133). Catalysed by xylosylprotein 4-beta-galactosyltransferase: 129272379, 129272380.
(3) (Gal)1 (Xyl)1 (Ser)1 <=> (Gal)2 (Xyl)1 (Ser)1. UDP-D-galactose + G00155 <=> UDP + G00156 (R05927, EC 2.4.1.134). Catalysed by galactosylxylosylprotein 3-beta-galactosyltransferase: 129276301, 129276314, 129276703.
(4) (Gal)2 (Xyl)1 (Ser)1 <=> (Gal)2 (GlcA)1 (Xyl)1 (Ser)1. UDP-D-glucuronate + G00156 <=> UDP + G00157 (R05928, EC 2.4.1.135). Catalysed by galactosylgalactosylxylosylprotein 3-beta-glucuronosyltransferase 3: 129264879, 129265460.

Histidine degradation, histidine => N-formiminoglutamate => glutamate (module M00045, complete in this genome):
(1) L-Histidine <=> Urocanate. L-Histidine <=> Urocanate + Ammonia (R01168, EC 4.3.1.3). Catalysed by histidine ammonia-lyase: 129256892.
(2) Urocanate <=> 4-Imidazolone-5-propanoate. 4-Imidazolone-5-propanoate <=> Urocanate + H2O (R02914, EC 4.2.1.49). Catalysed by urocanate hydratase: 129256890.
(3) 4-Imidazolone-5-propanoate <=> N-Formimino-L-glutamate. 4-Imidazolone-5-propanoate + H2O <=> N-Formimino-L-glutamate (R02288, EC 3.5.2.7). Catalysed by imidazolonepropionase: 129256678.
(4) N-Formimino-L-glutamate <=> N-Formyl-L-glutamate. Reaction R02286. No gene is listed for this step.
(5) N-Formyl-L-glutamate <=> L-Glutamate. Reaction R00525. No gene is listed for this step.
* Alternative to steps 4-5: N-Formimino-L-glutamate <=> L-Glutamate. 5-Formiminotetrahydrofolate + L-Glutamate <=> Tetrahydrofolate + N-Formimino-L-glutamate (R02287, EC 2.1.2.5). Catalysed by glutamate formiminotransferase / formiminotetrahydrofolate cyclodeaminase: 129274787.

Galactose degradation, Leloir pathway, galactose => alpha-D-glucose-1P (module M00632, complete in this genome):
(1) D-Galactose <=> alpha-D-Galactose (R10619, EC 5.1.3.3). Catalysed by aldose 1-epimerase: 129264074, 129265179.
(2) alpha-D-Galactose <=> alpha-D-Galactose 1-phosphate. ATP + alpha-D-Galactose <=> ADP + alpha-D-Galactose 1-phosphate (R01092, EC 2.7.1.6). Catalysed by galactokinase: 129254095.
(3) alpha-D-Galactose 1-phosphate + UDP-glucose <=> UDP-alpha-D-galactose + D-Glucose 1-phosphate. UDP-glucose + alpha-D-Galactose 1-phosphate <=> D-Glucose 1-phosphate + UDP-alpha-D-galactose (R00955, EC 2.7.7.12). Catalysed by UDPglucose--hexose-1-phosphate uridylyltransferase: 129262395.
(4) UDP-alpha-D-galactose <=> UDP-glucose. UDP-glucose <=> UDP-alpha-D-galactose (R00291, EC 5.1.3.2). Catalysed by UDP-glucose 4-epimerase: 129280364, 129280365.

Sulfoglycolipids biosynthesis, ceramide/1-alkyl-2-acylglycerol => sulfatide/seminolipid (module M00067, complete in this genome):
(1) N-Acylsphingosine <=> Galactosylceramide. UDP-alpha-D-galactose + N-Acylsphingosine <=> UDP + Galactosylceramide (R01500, EC 2.4.1.47). Catalysed by ceramide galactosyltransferase: 129274651.
(2) Galactosylceramide <=> Sulfatide. 3'-Phosphoadenylyl sulfate + Galactosylceramide <=> Adenosine 3',5'-bisphosphate + Sulfatide (R04017, EC 2.8.2.11). Catalysed by galactosylceramide sulfotransferase: 129255019, 129255832, 129255980, 129258500, 129259104, 129262993, 129263095, 129266224, 129266437, 129266544, 129266873, 129266877, 129267013, 129276157, 129278523, 129279356, 129281203, 129281292, 129282383, 129282471, 129282870.
(3) New starting compound: 1-Alkyl-2-acylglycerol <=> Galactosyl-1-alkyl-2-acylglycerol. 1-Alkyl-2-acylglycerol + UDP-alpha-D-galactose <=> Galactosyl-1-alkyl-2-acylglycerol + UDP (R10804, EC 2.4.1.47). Catalysed by ceramide galactosyltransferase: 129274651.
(4) Galactosyl-1-alkyl-2-acylglycerol <=> Seminolipid. 3'-Phosphoadenylyl sulfate + Galactosyl-1-alkyl-2-acylglycerol <=> Adenosine 3',5'-bisphosphate + Seminolipid (R10805, EC 2.8.2.11). Catalysed by galactosylceramide sulfotransferase: 129255019, 129255832, 129255980, 129258500, 129259104, 129262993, 129263095, 129266224, 129266437, 129266544, 129266873, 129266877, 129267013, 129276157, 129278523, 129279356, 129281203, 129281292, 129282383, 129282471, 129282870.

Dermatan sulfate degradation (module M00076, complete in this genome):
(1) Dermatan sulfate <=> (GalNAc)2 (GlcA)1 (LIdoA)1 (S)3. Reaction R07820. No gene is listed for this step.
(2) (GalNAc)2 (GlcA)1 (LIdoA)1 (S)3 <=> (GalNAc)2 (GlcA)1 (LIdoA)1 (S)2. G13041 + H2O <=> G13042 + Sulfate (R07821, EC 3.1.6.13). Catalysed by iduronate 2-sulfatase: 129261086, 129261216, 129262001.
(3) (GalNAc)2 (GlcA)1 (LIdoA)1 (S)2 <=> (GalNAc)2 (GlcA)1 (S)2. G13042 + H2O <=> G12336 + L-Iduronic acid (R07822, EC 3.2.1.76). Catalysed by L-iduronidase: 129273561, 129273562.
(4) (GalNAc)2 (GlcA)1 (S)2 <=> (GalNAc)2 (GlcA)1 (S)1. G12336 + H2O <=> G13043 + Sulfate (R07823, EC 3.1.6.12). Catalysed by arylsulfatase B: 129258671, 129267602, 129267606, 129268168, 129268169, 129268245, 129271153, 129275851, 129276045, 129276048, 129276769, 129276770, 129276778, 129276779, 129281484, 129281982.
(5) (GalNAc)2 (GlcA)1 (S)1 <=> DWA-2. G13043 + H2O <=> DWA-2 + N-Acetylgalactosamine (R07824, EC 3.2.1.35). Catalysed by hyaluronoglucosaminidase: 129258974, 129276469.

Fatty acid biosynthesis, initiation (module M00082, complete in this genome):
(1) Acetyl-CoA <=> Malonyl-CoA. ATP + Acetyl-CoA + HCO3- <=> ADP + Orthophosphate + Malonyl-CoA (R00742, EC 6.4.1.2). Catalysed by acetyl-CoA carboxylase / biotin carboxylase 1: 129282753.
(2) Malonyl-CoA <=> Malonyl-[acyl-carrier protein]. Malonyl-CoA + Acyl-carrier protein <=> CoA + Malonyl-[acyl-carrier protein] (R01626, EC 2.3.1.39, 2.3.1.85). Catalysed by [acyl-carrier-protein] S-malonyltransferase: 129254160; fatty acid synthase, animal type: 129269475.
(3) From the substrate of step 1: Acetyl-CoA <=> Acetyl-[acyl-carrier protein]. Acetyl-CoA + Acyl-carrier protein <=> CoA + Acetyl-[acyl-carrier protein] (R01624, EC 2.3.1.85). Catalysed by fatty acid synthase, animal type: 129269475.
(4) Acetyl-[acyl-carrier protein] + Malonyl-[acyl-carrier protein] <=> Acetoacetyl-[acp]. Reaction R04355 (129269475, 129266449, 129266906), as in step 1 of module M00083.

Triacylglycerol biosynthesis (module M00089, complete in this genome):
(1) sn-Glycerol 3-phosphate <=> 1-Acyl-sn-glycerol 3-phosphate. sn-Glycerol 3-phosphate + Acyl-CoA <=> 1-Acyl-sn-glycerol 3-phosphate + CoA (R00851, EC 2.3.1.15). Catalysed by glycerol-3-phosphate O-acyltransferase 3/4: 129272664, 129272665.
(2) 1-Acyl-sn-glycerol 3-phosphate <=> Phosphatidate. Phosphatidate + CoA <=> 1-Acyl-sn-glycerol 3-phosphate + Acyl-CoA (R02241, EC 2.3.1.51). Catalysed by lysophosphatidate acyltransferase: 129277181, 129277185, 129277187, 129277450, 129277451, 129277675, 129277922; lysocardiolipin and lysophospholipid acyltransferase: 129261128, 129264365, 129264716; lysophospholipid acyltransferase 1/2: 129255537; lysophosphatidic acid acyltransferase / lysophosphatidylinositol acyltransferase: 129258828, 129258830, 129258862; lysophosphatidiate acyltransferase: 129279875, 129280866.
(3) Phosphatidate <=> 1,2-Diacyl-sn-glycerol. Phosphatidate + H2O <=> 1,2-Diacyl-sn-glycerol + Orthophosphate (R02239, EC 3.1.3.4). Catalysed by phospholipid phosphatase: 129253540, 129282982; phosphatidate phosphatase LPIN: 129267496.
(4) 1,2-Diacyl-sn-glycerol <=> Triacylglycerol. Triacylglycerol + CoA <=> 1,2-Diacyl-sn-glycerol + Acyl-CoA (R02251, EC 2.3.1.20). Catalysed by diacylglycerol O-acyltransferase 1: 129254508.

Proline metabolism (module M00972, complete in this genome):
(1) L-Ornithine <=> L-Glutamate 5-semialdehyde. L-Ornithine + 2-Oxoglutarate <=> L-Glutamate 5-semialdehyde + L-Glutamate (R00667, EC 2.6.1.13). Catalysed by ornithine--oxo-acid transaminase: 129273588, 129273589.
(2) L-Glutamate 5-semialdehyde <=> (S)-1-Pyrroline-5-carboxylate. L-Glutamate 5-semialdehyde <=> (S)-1-Pyrroline-5-carboxylate + H2O (R03314). Non-enzymatic.
(3) (S)-1-Pyrroline-5-carboxylate <=> L-Proline. L-Proline + NAD+ <=> (S)-1-Pyrroline-5-carboxylate + NADH + H+ (R01248, EC 1.5.1.2). Catalysed by pyrroline-5-carboxylate reductase: 129253987, 129256918, 129262709. Alternatively: L-Proline + NADP+ <=> (S)-1-Pyrroline-5-carboxylate + NADPH + H+ (R01251, EC 1.5.1.2). Catalysed by pyrroline-5-carboxylate reductase: 129253987, 129256918, 129262709.
(4) L-Proline <=> (S)-1-Pyrroline-5-carboxylate. L-Proline + Quinone <=> (S)-1-Pyrroline-5-carboxylate + Hydroquinone (R01253, EC 1.5.5.2). Catalysed by proline dehydrogenase: 129283788.

GPI-anchor remodeling (module M00983, complete in this genome):
(1) C22970 <=> C22971. C22970 + H2O <=> C22971 + Hexadecanoic acid (R13398, EC 3.-.-.-). Catalysed by GPI inositol-deacylase: 129270525.
(2) C22971 <=> C22963. C22971 + H2O <=> C22963 + Ethanolamine phosphate (R13399, EC 3.1.-.-). Catalysed by ethanolamine phosphate phosphodiesterase: 129270609, 129270683.
(3) C22963 <=> C22964. C22963 + H2O <=> C22964 + Unsaturated fatty acid (R13394, EC 3.1.1.-). Catalysed by post-GPI attachment to proteins factor 3: 129273981, 129275008.
(4) C22964 <=> C22965. C22964 + Stearoyl-CoA <=> C22965 + CoA (R13396, EC 2.3.1.-). Catalysed by post-GPI attachment to proteins factor 2: 129261015, 129261285.

C10-C20 isoprenoid biosynthesis, non-plant eukaryotes (module M00367, complete in this genome):
(1) Dimethylallyl diphosphate + Isopentenyl diphosphate <=> Geranyl diphosphate. Dimethylallyl diphosphate + Isopentenyl diphosphate <=> Diphosphate + Geranyl diphosphate (R01658, EC 2.5.1.1). Catalysed by farnesyl diphosphate synthase: 129263811, 129263812; geranylgeranyl diphosphate synthase, type III: 129281185, 129281204, 129282143.
(2) Geranyl diphosphate + Isopentenyl diphosphate <=> trans,trans-Farnesyl diphosphate. Geranyl diphosphate + Isopentenyl diphosphate <=> Diphosphate + trans,trans-Farnesyl diphosphate (R02003, EC 2.5.1.10). Catalysed by farnesyl diphosphate synthase: 129263811, 129263812; geranylgeranyl diphosphate synthase, type III: 129281185, 129281204, 129282143.
(3) trans,trans-Farnesyl diphosphate + Isopentenyl diphosphate <=> Geranylgeranyl diphosphate. trans,trans-Farnesyl diphosphate + Isopentenyl diphosphate <=> Diphosphate + Geranylgeranyl diphosphate (R02061, EC 2.5.1.29). Catalysed by geranylgeranyl diphosphate synthase, type III: 129281185, 129281204, 129282143.

Inositol phosphate metabolism, Ins(1,3,4)P3 => phytate (module M00132, complete in this genome):
(1) 1D-myo-Inositol 1,3,4-trisphosphate <=> 1D-myo-Inositol 1,3,4,6-tetrakisphosphate. ATP + 1D-myo-Inositol 1,3,4-trisphosphate <=> ADP + 1D-myo-Inositol 1,3,4,6-tetrakisphosphate (R03429, EC 2.7.1.159). Catalysed by inositol-1,3,4-trisphosphate 5/6-kinase / inositol-tetrakisphosphate 1-kinase: 129265089.
(2) 1D-myo-Inositol 1,3,4,6-tetrakisphosphate <=> 1D-myo-Inositol 1,3,4,5,6-pentakisphosphate. ATP + 1D-myo-Inositol 1,3,4,6-tetrakisphosphate <=> ADP + 1D-myo-Inositol 1,3,4,5,6-pentakisphosphate (R03478, EC 2.7.1.140). Catalysed by inositol-polyphosphate multikinase: 129281159.
(3) 1D-myo-Inositol 1,3,4,5,6-pentakisphosphate <=> Phytic acid. Phytic acid + ADP <=> 1D-myo-Inositol 1,3,4,5,6-pentakisphosphate + ATP (R05202, EC 2.7.1.158). Catalysed by inositol-pentakisphosphate 2-kinase: 129256885.

Glycosaminoglycan biosynthesis, chondroitin sulfate backbone (module M00058, complete in this genome):
(1) (Gal)2 (GlcA)1 (Xyl)1 (Ser)1 <=> (Gal)2 (GalNAc)1 (GlcA)1 (Xyl)1 (Ser)1. UDP-N-acetyl-D-galactosamine + G00157 <=> UDP + G00158 (R05929, EC 2.4.1.174). Catalysed by chondroitin sulfate N-acetylgalactosaminyltransferase 1/2: 129281811.
(2) (Gal)2 (GalNAc)1 (GlcA)1 (Xyl)1 (Ser)1 <=> (Gal)2 (GalNAc)1 (GlcA)2 (Xyl)1 (Ser)1. UDP-D-glucuronate + G00158 <=> UDP + G00159 (R05931, EC 2.4.1.226). Catalysed by chondroitin polymerizing factor: 129274962.
(3) (Gal)2 (GalNAc)1 (GlcA)2 (Xyl)1 (Ser)1 <=> (Gal)2 (GalNAc)2 (GlcA)2 (Xyl)1 (Ser)1. UDP-N-acetyl-D-galactosamine + G00159 <=> UDP + G00160 (R05932, EC 2.4.1.175). Catalysed by chondroitin polymerizing factor: 129274962.

Creatine pathway (module M00047, complete in this genome):
(1) L-Arginine <=> Guanidinoacetate. L-Arginine + Glycine <=> L-Ornithine + Guanidinoacetate (R00565, EC 2.1.4.1). Catalysed by glycine amidinotransferase: 129264491.
(2) Guanidinoacetate <=> Creatine. S-Adenosyl-L-methionine + Guanidinoacetate <=> S-Adenosyl-L-homocysteine + Creatine (R01883, EC 2.1.1.2). Catalysed by guanidinoacetate N-methyltransferase: 129257300.
(3) Creatine <=> Phosphocreatine. ATP + Creatine <=> ADP + Phosphocreatine (R01881, EC 2.7.3.2). Catalysed by creatine kinase: 129256174, 129257477, 129264494, 129264677.
(4) Phosphocreatine <=> Creatinine. Phosphocreatine <=> Creatinine + Orthophosphate (R07420). Non-enzymatic.

Proline biosynthesis, glutamate => proline (module M00015, complete in this genome):
(1) L-Glutamate <=> L-Glutamyl 5-phosphate. ATP + L-Glutamate <=> ADP + L-Glutamyl 5-phosphate (R00239, EC 2.7.2.11). Catalysed by delta-1-pyrroline-5-carboxylate synthetase: 129273518.
(2) L-Glutamyl 5-phosphate <=> L-Glutamate 5-semialdehyde. L-Glutamate 5-semialdehyde + Orthophosphate + NADP+ <=> L-Glutamyl 5-phosphate + NADPH + H+ (R03313, EC 1.2.1.41). Catalysed by delta-1-pyrroline-5-carboxylate synthetase: 129273518.
(3) L-Glutamate 5-semialdehyde <=> (S)-1-Pyrroline-5-carboxylate. L-Glutamate 5-semialdehyde <=> (S)-1-Pyrroline-5-carboxylate + H2O (R03314). Non-enzymatic.
(4) (S)-1-Pyrroline-5-carboxylate <=> L-Proline. Reaction R01251 (129253987, 129256918, 129262709), as in step 3 of module M00972.

Acylglycerol degradation (module M00098, complete in this genome):
(1) Triacylglycerol <=> 1,2-Diacyl-sn-glycerol. Triacylglycerol + H2O <=> 1,2-Diacyl-sn-glycerol + Fatty acid (R02250, EC 3.1.1.3). Catalysed by pancreatic triacylglycerol lipase: 129261618, 129271428, 129272486, 129272522, 129272853, 129272854, 129272861, 129272862, 129273005, 129273007, 129273008, 129278014, 129278656, 129280616; pancreatic lipase-related protein 2: 129273410, 129279788; pancreatic lipase-related protein 3: 129271829, 129272990; patatin-like phospholipase domain-containing protein 2: 129268222.
(2) 1,2-Diacyl-sn-glycerol <=> 1-Acylglycerol. 1,2-Diacyl-sn-glycerol + H2O <=> 1-Acylglycerol + Fatty acid (R02687, EC 3.1.1.3). Catalysed by pancreatic triacylglycerol lipase: 129261618, 129271428, 129272486, 129272522, 129272853, 129272854, 129272861, 129272862, 129273005, 129273007, 129273008, 129278014, 129278656, 129280616; pancreatic lipase-related protein 2: 129273410, 129279788; pancreatic lipase-related protein 3: 129271829, 129272990; patatin-like phospholipase domain-containing protein 2: 129268222.
(3) 1-Acylglycerol <=> Glycerol. 1-Acylglycerol + H2O <=> Glycerol + Fatty acid (R01351, EC 3.1.1.23). Catalysed by acylglycerol lipase: 129257018; abhydrolase domain-containing protein 16A: 129277940.

Propanoyl-CoA metabolism, propanoyl-CoA => succinyl-CoA (module M00741, complete in this genome):
(1) Propanoyl-CoA <=> (S)-Methylmalonyl-CoA. ATP + Propanoyl-CoA + HCO3- <=> ADP + Orthophosphate + (S)-Methylmalonyl-CoA (R01859, EC 6.4.1.3). Catalysed by propionyl-CoA carboxylase alpha subunit: 129279260, 129279593; propionyl-CoA carboxylase beta subunit: 129279158.
(2) (S)-Methylmalonyl-CoA <=> (R)-Methylmalonyl-CoA. (R)-Methylmalonyl-CoA <=> (S)-Methylmalonyl-CoA (R02765, EC 5.1.99.1). Catalysed by methylmalonyl-CoA/ethylmalonyl-CoA epimerase: 129261915.
(3) (R)-Methylmalonyl-CoA <=> Succinyl-CoA (R00833, EC 5.4.99.2). Catalysed by methylmalonyl-CoA mutase: 129275277, 129275284.

Betaine biosynthesis, choline => betaine (module M00555, complete in this genome):
(1) Choline <=> Betaine aldehyde. Choline + Acceptor <=> Betaine aldehyde + Reduced acceptor (R01025, EC 1.1.99.1). Catalysed by choline dehydrogenase: 129265404, 129276097, 129276098, 129279869, 129279899, 129279920, 129280090, 129280836, 129283991.
(2) Betaine aldehyde <=> Betaine. Betaine aldehyde + NAD+ + H2O <=> Betaine + NADH + 2 H+ (R02565, EC 1.2.1.8). Catalysed by aldehyde dehydrogenase family 7 member A1: 129262546. Alternatively: Betaine aldehyde + NADP+ + H2O <=> Betaine + NADPH + 2 H+ (R02566, EC 1.2.1.8). Catalysed by aldehyde dehydrogenase family 7 member A1: 129262546.

Phosphatidylcholine (PC) biosynthesis, choline => PC (module M00090, complete in this genome):
(1) Choline <=> Choline phosphate. ATP + Choline <=> ADP + Choline phosphate (R01021, EC 2.7.1.32). Catalysed by choline/ethanolamine kinase: 129268503.
(2) Choline phosphate <=> CDP-choline. CTP + Choline phosphate <=> Diphosphate + CDP-choline (R01890, EC 2.7.7.15). Catalysed by choline-phosphate cytidylyltransferase: 129279359.
(3) CDP-choline <=> Phosphatidylcholine. CDP-choline + 1,2-Diacyl-sn-glycerol <=> CMP + Phosphatidylcholine (R01321, EC 2.7.8.2). Catalysed by choline/ethanolamine phosphotransferase: 129268194, 129268201.

Phosphatidylcholine (PC) biosynthesis, PE => PC (module M00091, complete in this genome):
(1) Phosphatidylethanolamine <=> Phosphatidyl-N-methylethanolamine. S-Adenosyl-L-methionine + Phosphatidylethanolamine <=> S-Adenosyl-L-homocysteine + Phosphatidyl-N-methylethanolamine (R02056, EC 2.1.1.17). Catalysed by phosphatidylethanolamine/phosphatidyl-N-methylethanolamine N-methyltransferase: 129255391, 129256789.
(2) Phosphatidyl-N-methylethanolamine <=> Phosphatidyl-N-dimethylethanolamine. S-Adenosyl-L-methionine + Phosphatidyl-N-methylethanolamine <=> S-Adenosyl-L-homocysteine + Phosphatidyl-N-dimethylethanolamine (R03424, EC 2.1.1.71). Catalysed by phosphatidylethanolamine/phosphatidyl-N-methylethanolamine N-methyltransferase: 129255391, 129256789.
(3) Phosphatidyl-N-dimethylethanolamine <=> Phosphatidylcholine. S-Adenosyl-L-methionine + Phosphatidyl-N-dimethylethanolamine <=> S-Adenosyl-L-homocysteine + Phosphatidylcholine (R01320, EC 2.1.1.71). Catalysed by phosphatidylethanolamine/phosphatidyl-N-methylethanolamine N-methyltransferase: 129255391, 129256789.
